One subsystem of Lactobacillus aviarius strain UMNLAv97 (Tjmoutinho/Lactobacillus), a genome-scale metabolic model of Ligilactobacillus aviarius: 21 reactions and 25 genes.
The model file names no subsystems; reactions are grouped by the subsystem or pathway that their identifiers have in BiGG, VMH, KEGG or MetaCyc, so a group may be only a fragment of its pathway.

1. ITP:oxaloacetate carboxy-lyase (adding ITP; phosphoenolpyruvate-forming), EC 4.1.1.32
   Oxaloacetate + ITP ⇌ CO2 + Phosphoenolpyruvate + IDP  (cytosol)
   Genes: 1606__SBML_DOT@SBML_DOT__peg_._442

2. ATP:pyruvate 2-O-phosphotransferase, EC 2.7.1.40
   ATP + Pyruvate ⇌ ADP + Phosphoenolpyruvate + H+  (cytosol)
   Genes: 1606__SBML_DOT@SBML_DOT__peg_._509

3. 2-phospho-D-glycerate hydro-lyase (phosphoenolpyruvate-forming), EC 4.2.1.11
   2-Phospho-D-glycerate ⇌ H2O + Phosphoenolpyruvate  (cytosol)
   Genes: 1606__SBML_DOT@SBML_DOT__peg_._1068 or 1606__SBML_DOT@SBML_DOT__peg_._734

4. Salicin 6-phosphate glucohydrolase, EC 3.2.1.86
   H2O + Salicin-6P → beta-D-Glucose 6-phosphate + Saligenin  (cytosol)
   Genes: 1606__SBML_DOT@SBML_DOT__peg_._235 or 1606__SBML_DOT@SBML_DOT__peg_._235

5. beta-D-Glucose 6-phosphate ketol-isomerase, EC 5.3.1.9
   beta-D-Glucose 6-phosphate ⇌ D-fructose-6-phosphate  (cytosol)
   Genes: 1606__SBML_DOT@SBML_DOT__peg_._1009

6. ATP:beta-D-glucose 6-phosphotransferase, EC 2.7.1.1, 2.7.1.2
   ATP + beta-D-Glucose ⇌ ADP + H+ + beta-D-Glucose 6-phosphate  (cytosol)
   Genes: 1606__SBML_DOT@SBML_DOT__peg_._433

7. alpha-D-Glucose 6-phosphate ketol-isomerase, EC 5.1.3.15, 5.3.1.9
   D-glucose-6-phosphate ⇌ beta-D-Glucose 6-phosphate  (cytosol)
   Genes: 1606__SBML_DOT@SBML_DOT__peg_._1009

8. D-Glyceraldehyde-3-phosphate:NAD+ oxidoreductase(phosphorylating), EC 1.2.1.12, 1.2.1.59
   NAD + Phosphate + Glyceraldehyde3-phosphate ⇌ NADH + H+ + 1,3-Bisphospho-D-glycerate  (cytosol)
   Genes: 1606__SBML_DOT@SBML_DOT__peg_._1039 or 1606__SBML_DOT@SBML_DOT__peg_._1065 or 1606__SBML_DOT@SBML_DOT__peg_._1414 or 1606__SBML_DOT@SBML_DOT__peg_._606 or 1606__SBML_DOT@SBML_DOT__peg_._717

9. ATP:3-phospho-D-glycerate 1-phosphotransferase, EC 2.7.2.3
   ATP + 3-Phosphoglycerate ⇌ ADP + 1,3-Bisphospho-D-glycerate  (cytosol)
   Genes: 1606__SBML_DOT@SBML_DOT__peg_._1066

10. 3-phospho-D-glycerate 1,2-phosphomutase, EC 5.4.2.1, 5.4.2.4
   H+ + 1,3-Bisphospho-D-glycerate ⇌ DPG  (cytosol)
   Genes: 1606__SBML_DOT@SBML_DOT__peg_._1018

11. GTP:oxaloacetate carboxy-lyase (adding GTP;phosphoenolpyruvate-forming), EC 4.1.1.32
   Oxaloacetate + GTP → CO2 + GDP + Phosphoenolpyruvate  (cytosol)
   Genes: 1606__SBML_DOT@SBML_DOT__peg_._442

12. (S)-Lactate:NAD+ oxidoreductase, EC 1.1.1.27
   NAD + L-Lactate ⇌ NADH + Pyruvate + H+  (cytosol)
   Genes: 1606__SBML_DOT@SBML_DOT__peg_._177 or 1606__SBML_DOT@SBML_DOT__peg_._177

13. pyruvate:thiamin diphosphate acetaldehydetransferase (decarboxylating), EC 1.2.4.1, 2.2.1.6, 4.1.1.1
   Pyruvate + TPP + H+ → CO2 + 2-Hydroxyethyl-ThPP  (cytosol)
   Genes: 1606__SBML_DOT@SBML_DOT__peg_._236 or (1606__SBML_DOT@SBML_DOT__peg_._466 and 1606__SBML_DOT@SBML_DOT__peg_._467) or 1606__SBML_DOT@SBML_DOT__peg_._236

14. 2-(alpha-Hydroxyethyl)thiamine diphosphate:lipoamide, EC 1.2.4.1
   Lipoamide + 2-Hydroxyethyl-ThPP ⇌ TPP + S-Acetyldihydrolipoamide  (cytosol)
   Genes: 1606__SBML_DOT@SBML_DOT__peg_._466 and 1606__SBML_DOT@SBML_DOT__peg_._467

15. rxn00544, EC 4.1.1.1
   TPP + Acetaldehyde ⇌ 2-Hydroxyethyl-ThPP  (cytosol)
   Genes: 1606__SBML_DOT@SBML_DOT__peg_._236 or 1606__SBML_DOT@SBML_DOT__peg_._236

16. acetyl-CoA:enzyme N6-(dihydrolipoyl)lysine S-acetyltransferase, EC 2.3.1.12
   Acetyl-CoA + Dihydrolipoamide ⇌ CoA + S-Acetyldihydrolipoamide  (cytosol)
   Genes: 1606__SBML_DOT@SBML_DOT__peg_._468

17. D-glyceraldehyde-3-phosphate aldose-ketose-isomerase, EC 5.3.1.1
   Glyceraldehyde3-phosphate ⇌ Glycerone-phosphate  (cytosol)
   Genes: 1606__SBML_DOT@SBML_DOT__peg_._1067

18. Arbutin 6-phosphate glucohydrolase, EC 3.2.1.86
   H2O + Arbutin-6P → Quinol + beta-D-Glucose 6-phosphate  (cytosol)
   Genes: 1606__SBML_DOT@SBML_DOT__peg_._235 or 1606__SBML_DOT@SBML_DOT__peg_._235

19. 2-Phospho-D-glycerate 2,3-phosphomutase, EC 5.4.2.1, 5.4.2.11, 5.4.2.12
   2-Phospho-D-glycerate ⇌ 3-Phosphoglycerate  (cytosol)
   Genes: 1606__SBML_DOT@SBML_DOT__peg_._566 or 1606__SBML_DOT@SBML_DOT__peg_._753 or 1606__SBML_DOT@SBML_DOT__peg_._9

20. alpha-D-Glucose 1-phosphate 1,6-phosphomutase, EC 5.4.2.2, 5.4.2.5
   Glucose-1-phosphate ⇌ D-glucose-6-phosphate  (cytosol)
   Genes: 1606__SBML_DOT@SBML_DOT__peg_._703

21. D-glucose 1-epimerase, EC 5.1.3.3
   D-Glucose ⇌ beta-D-Glucose  (cytosol)
   Genes: 1606__SBML_DOT@SBML_DOT__peg_._570

Subsystem: Glycolysis / Gluconeogenesis